Pathway: Nucleotide metabolism - Xanthomonas indica
KEGG pathway xin01232
Organism: Xanthomonas indica (Prokaryotes > Bacteria > other Gammaproteobacteria > Xanthomonas)
The steps and any description are KEGG's general ones. This genome's genes are matched to them by orthology.
Only part of this genome's gene assignments is listed here.
Class: Pathway map

[Pyrimidine deoxyribonucleotide biosynthesis, UDP => dTTP (module M00938, complete in this genome)]
Step 1: UDP <=> dUDP. Reaction R02018.
Step 2: dUDP <=> dUTP. ATP + dUDP <=> ADP + dUTP (R02331, EC 2.7.4.6). Catalysed by nucleoside-diphosphate kinase: ndk (Q7W82_13825).
Step 3: dUTP => dUMP. dUTP + H2O <=> dUMP + Diphosphate (R02100, EC 3.6.1.23). Catalysed by dUTP diphosphatase: dut (Q7W82_00855).
Step 4: dUMP => dTMP. Reaction R02101 or R06613.
Step 5: dTMP => dTDP. ATP + dTMP <=> ADP + dTDP (R02094, EC 2.7.4.9). Catalysed by dTMP kinase: tmk (Q7W82_08125).
Step 6: dTDP <=> dTTP. ATP + dTDP <=> ADP + dTTP (R02093, EC 2.7.4.6). Catalysed by nucleoside-diphosphate kinase: ndk.

[Adenine ribonucleotide biosynthesis, IMP => ADP,ATP (module M00049, complete in this genome)]
Step 1: IMP => N6-(1,2-Dicarboxyethyl)-AMP. Reaction R01135.
Step 2: N6-(1,2-Dicarboxyethyl)-AMP => AMP. N6-(1,2-Dicarboxyethyl)-AMP <=> Fumarate + AMP (R01083, EC 4.3.2.2). Catalysed by adenylosuccinate lyase: purB (Q7W82_14605).
Step 3: AMP <=> ADP. ATP + AMP <=> 2 ADP (R00127, EC 2.7.4.3). Catalysed by adenylate kinase: Q7W82_18830.
Step 4: ADP <=> ATP. ATP + NDP <=> ADP + Nucleoside triphosphate (R00331, EC 2.7.4.6). Catalysed by nucleoside-diphosphate kinase: ndk.

[Deoxyribonucleotide biosynthesis, ADP/GDP/CDP/UDP => dATP/dGTP/dCTP/dUTP (module M00053, partly present)]
Step 1: ADP => dADP. Reaction R02017.
Step 2: dADP <=> dATP. ATP + dADP <=> ADP + dATP (R01137, EC 2.7.4.6). Catalysed by nucleoside-diphosphate kinase: ndk.
Step 3: New starting compound: GDP => dGDP. Reaction R02019.
Step 4: dGDP <=> dGTP. ATP + dGDP <=> ADP + dGTP (R01857, EC 2.7.4.6). Catalysed by nucleoside-diphosphate kinase: ndk.
Step 5: New starting compound: CDP => dCDP. Reaction R02024.
Step 6: dCDP <=> dCTP. ATP + dCDP <=> ADP + dCTP (R02326, EC 2.7.4.6). Catalysed by nucleoside-diphosphate kinase: ndk.
Step 7: New starting compound: UDP <=> dUDP. Reaction R02018.
Step 8: dUDP <=> dUTP. Reaction R02331 (ndk), as in step 2 of module M00938.

[Adenine ribonucleotide degradation, AMP => Urate (module M00958, partly present)]
Step 1: AMP => IMP. Reaction R00181.
Step 2: IMP => Inosine. IMP + H2O <=> Inosine + Orthophosphate (R01126, EC 3.1.3.5). Catalysed by 5'-nucleotidase: Q7W82_14465; 5'/3'-nucleotidase: surE (Q7W82_11900).
Step 3: From the substrate of step 1: AMP => Adenosine. AMP + H2O <=> Adenosine + Orthophosphate (R00183, EC 3.1.3.5). Catalysed by 5'-nucleotidase: Q7W82_14465; 5'/3'-nucleotidase: surE.
Step 4: Adenosine => Inosine. Adenosine + H2O <=> Inosine + Ammonia (R01560, EC 3.5.4.4). Catalysed by purine-nucleoside/S-methyl-5'-thioadenosine phosphorylase / adenosine deaminase: pgeF (Q7W82_17860).
Step 5: Inosine <=> Hypoxanthine. Inosine + Orthophosphate <=> Hypoxanthine + alpha-D-Ribose 1-phosphate (R01863, EC 2.4.2.1). Catalysed by purine-nucleoside/S-methyl-5'-thioadenosine phosphorylase / adenosine deaminase: pgeF.
Step 6: Hypoxanthine => Xanthine. Reaction R01768 or R01769.
Step 7: Xanthine => Urate. Reaction R02103 or R02107.

[Guanine ribonucleotide biosynthesis, IMP => GDP,GTP (module M00050, partly present)]
Step 1: IMP => Xanthosine 5'-phosphate. IMP + NAD+ + H2O <=> Xanthosine 5'-phosphate + NADH + H+ (R01130, EC 1.1.1.205). Catalysed by IMP dehydrogenase: guaB (Q7W82_13755).
Step 2: Xanthosine 5'-phosphate => GMP. Reaction R01230 or R01231.
Step 3: GMP <=> GDP. ATP + GMP <=> ADP + GDP (R00332, EC 2.7.4.8). Catalysed by guanylate kinase: gmk (Q7W82_18610).
Step 4: GDP <=> GTP. ATP + GDP <=> ADP + GTP (R00330, EC 2.7.4.6). Catalysed by nucleoside-diphosphate kinase: ndk.

[Pyrimidine ribonucleotide biosynthesis, UMP => UDP/UTP,CDP/CTP (module M00052, partly present)]
Step 1: UMP <=> UDP. ATP + UMP <=> ADP + UDP (R00158, EC 2.7.4.22). Catalysed by uridylate kinase: pyrH (Q7W82_16300).
Step 2: UDP <=> UTP. ATP + UDP <=> ADP + UTP (R00156, EC 2.7.4.6). Catalysed by nucleoside-diphosphate kinase: ndk.
Step 3: UTP => CTP. Reaction R00571 or R00573.
Step 4: CTP <=> CDP. ATP + CDP <=> ADP + CTP (R00570, EC 2.7.4.6). Catalysed by nucleoside-diphosphate kinase: ndk.

[Guanine ribonucleotide degradation, GMP => Urate (module M00959, partly present)]
Step 1: GMP => Guanosine. GMP + H2O <=> Guanosine + Orthophosphate (R01227, EC 3.1.3.5). Catalysed by 5'-nucleotidase: Q7W82_14465; 5'/3'-nucleotidase: surE.
Step 2: Guanosine <=> Guanine. Guanosine + Orthophosphate <=> Guanine + alpha-D-Ribose 1-phosphate (R02147, EC 2.4.2.1). Catalysed by purine-nucleoside/S-methyl-5'-thioadenosine phosphorylase / adenosine deaminase: pgeF.
Step 3: Guanine => Xanthine. Reaction R01676.
Step 4: Xanthine => Urate. Reaction R02103 or R02107.

[Further reactions]
- AMP => Adenine. AMP + H2O <=> Adenine + D-Ribose 5-phosphate (R00182, EC 3.2.2.4). Catalysed by pyrimidine/purine-5'-nucleotide nucleosidase: ppnN (Q7W82_15560).
- Adenine <=> AMP. AMP + Diphosphate <=> Adenine + 5-Phospho-alpha-D-ribose 1-diphosphate (R00190, EC 2.4.2.7). Catalysed by adenine phosphoribosyltransferase: Q7W82_15080.
- dGMP => Deoxyguanosine. dGMP + H2O <=> Deoxyguanosine + Orthophosphate (R01968, EC 3.1.3.5). Catalysed by 5'-nucleotidase: Q7W82_14465; 5'/3'-nucleotidase: surE.
- dGMP <=> dGDP. ATP + dGMP <=> ADP + dGDP (R02090, EC 2.7.4.8). Catalysed by guanylate kinase: gmk.
- CMP => Cytosine. CMP + H2O <=> Cytosine + D-Ribose 5-phosphate (R00510, EC 3.2.2.10). Catalysed by pyrimidine/purine-5'-nucleotide nucleosidase: ppnN.
- Uracil => UMP. UMP + Diphosphate <=> Uracil + 5-Phospho-alpha-D-ribose 1-diphosphate (R00966, EC 2.4.2.9). Catalysed by uracil phosphoribosyltransferase: upp (Q7W82_10295).
- UMP => Uridine. UMP + H2O <=> Uridine + Orthophosphate (R00963, EC 3.1.3.5, 3.1.3.-). Catalysed by 5'-nucleotidase: Q7W82_14465; 5'/3'-nucleotidase: surE; pyrimidine 5'-nucleotidase: yjjG (Q7W82_03555).
- UMP => Uracil. UMP + H2O <=> Uracil + D-Ribose 5-phosphate (R12955, EC 3.2.2.10). Catalysed by pyrimidine/purine-5'-nucleotide nucleosidase: ppnN.
- CMP => Cytidine. CMP + H2O <=> Cytidine + Orthophosphate (R00511, EC 3.1.3.5, 3.1.3.-). Catalysed by 5'-nucleotidase: Q7W82_14465; 5'/3'-nucleotidase: surE; pyrimidine 5'-nucleotidase: yjjG.
- CMP <=> CDP. ATP + CMP <=> ADP + CDP (R00512, EC 2.7.4.25). Catalysed by CMP/dCMP kinase: cmk (Q7W82_13880).
- dUMP => dUDP. ATP + dUMP <=> ADP + dUDP (R02098, EC 2.7.4.9). Catalysed by dTMP kinase: tmk.
- dUMP => Deoxyuridine. dUMP + H2O <=> Deoxyuridine + Orthophosphate (R02102, EC 3.1.3.5, 3.1.3.-). Catalysed by 5'-nucleotidase: Q7W82_14465; 5'/3'-nucleotidase: surE; pyrimidine 5'-nucleotidase: yjjG.
- dCMP => Deoxycytidine. dCMP + H2O <=> Deoxycytidine + Orthophosphate (R01664, EC 3.1.3.5, 3.1.3.-). Catalysed by 5'-nucleotidase: Q7W82_14465; 5'/3'-nucleotidase: surE; pyrimidine 5'-nucleotidase: yjjG.
- dCMP <=> dCDP. ATP + dCMP <=> ADP + dCDP (R01665, EC 2.7.4.25). Catalysed by CMP/dCMP kinase: cmk.
- dCTP => dUTP. dCTP + H2O <=> dUTP + Ammonia (R02325, EC 3.5.4.13). Catalysed by dCTP deaminase: dcd (Q7W82_09745).
- dTMP => Thymidine. dTMP + H2O <=> Thymidine + Orthophosphate (R01569, EC 3.1.3.5, 3.1.3.-). Catalysed by 5'-nucleotidase: Q7W82_14465; 5'/3'-nucleotidase: surE; pyrimidine 5'-nucleotidase: yjjG.
- dTMP => Thymine. dTMP + H2O <=> Thymine + 2-Deoxy-D-ribose 1-phosphate (R12956, EC 3.2.2.10). Catalysed by pyrimidine/purine-5'-nucleotide nucleosidase: ppnN.
- dTTP => dTMP. dTTP + H2O <=> dTMP + Diphosphate (R11323, EC 3.6.1.9). Catalysed by nucleoside triphosphate diphosphatase: mazG (Q7W82_17120).
- Adenosine <=> Adenine. Adenosine + Orthophosphate <=> Adenine + alpha-D-Ribose 1-phosphate (R01561, EC 2.4.2.1). Catalysed by purine-nucleoside/S-methyl-5'-thioadenosine phosphorylase / adenosine deaminase: pgeF.
- Xanthosine 5'-phosphate => Xanthosine. Xanthosine 5'-phosphate + H2O <=> Xanthosine + Orthophosphate (R02719, EC 3.1.3.5). Catalysed by 5'-nucleotidase: Q7W82_14465; 5'/3'-nucleotidase: surE.
- ATP => AMP. ATP + H2O <=> AMP + Diphosphate (R00087, EC 3.6.1.9). Catalysed by nucleoside triphosphate diphosphatase: mazG.
- GTP => GMP. GTP + H2O <=> GMP + Diphosphate (R00426, EC 3.6.1.9). Catalysed by nucleoside triphosphate diphosphatase: mazG.
- UTP => UMP. UTP + H2O <=> UMP + Diphosphate (R00662, EC 3.6.1.9). Catalysed by nucleoside triphosphate diphosphatase: mazG.
- CTP => CMP. CTP + H2O <=> CMP + Diphosphate (R00515, EC 3.6.1.9). Catalysed by nucleoside triphosphate diphosphatase: mazG.
- XTP => Xanthosine 5'-phosphate. XTP + H2O <=> Xanthosine 5'-phosphate + Diphosphate (R02720, EC 3.6.1.66). Catalysed by XTP/dITP diphosphohydrolase: rdgB (Q7W82_18630).
- dIDP <=> dITP. ATP + dIDP <=> ADP + dITP (R03530, EC 2.7.4.6). Catalysed by nucleoside-diphosphate kinase: ndk.
- dITP => 2'-Deoxyinosine 5'-phosphate. dITP + H2O <=> 2'-Deoxyinosine 5'-phosphate + Diphosphate (R03531, EC 3.6.1.66). Catalysed by XTP/dITP diphosphohydrolase: rdgB.
- 2'-Deoxyinosine 5'-phosphate => Deoxyinosine. 2'-Deoxyinosine 5'-phosphate + H2O <=> Deoxyinosine + Orthophosphate (R12958, EC 3.1.3.5). Catalysed by 5'-nucleotidase: Q7W82_14465; 5'/3'-nucleotidase: surE.
- IDP <=> ITP. ATP + IDP <=> ADP + ITP (R00722, EC 2.7.4.6). Catalysed by nucleoside-diphosphate kinase: ndk.
- dAMP <=> dADP. ATP + dAMP <=> ADP + dADP (R01547, EC 2.7.4.3). Catalysed by adenylate kinase: Q7W82_18830.
- dAMP => Deoxyadenosine. dAMP + H2O <=> Deoxyadenosine + Orthophosphate (R02088, EC 3.1.3.5). Catalysed by 5'-nucleotidase: Q7W82_14465; 5'/3'-nucleotidase: surE.

[Modules complete in this genome]
- Adenine ribonucleotide biosynthesis, IMP => ADP,ATP (M00049)
- Pyrimidine deoxyribonucleotide biosynthesis, UDP => dTTP (M00938)
